toxoflavin biosynthesis in an organism or community that the file does not name
Subsystem of Leptolyngbya_sp.O-77 (paromita98/RECONSTRUCTION-OF-GENOME-SCALE-METABOLIC-MODEL), a genome-scale metabolic model of an organism or community that the file does not name. It holds 4 reactions and 2 genes.

reaction | equation | compartment | EC | gene rule | PMID
GTP 7,8-8,9-dihydrolase (diphosphate-forming) | 3 H2O + GTP => PPi + 3 H+ + Formate + 2,5-Diamino-6-(5'-phosphoribosylamino)-4-pyrimidineone | cytosol | 3.5.4.25 | NZ_AP017367_1_3371442_3369886 | -
2,5-Diamino-6-hydroxy-4-(5-phosphoribosylamino)-pyrimidine 2-aminohydrolase | H2O + H+ + 2,5-Diamino-6-(5'-phosphoribosylamino)-4-pyrimidineone => NH3 + 5-Amino-6--5-phosphoribosylaminouracil | cytosol | 3.5.4.26 | NZ_AP017367_1_4401420_4402478 | -
5-amino-6-(5-phosphoribitylamino)uracil:NADP+ 1'-oxidoreductase | NADP + 5-Amino-6--5-phosphoribitylaminouracil <=> H+ + NADPH + 5-Amino-6--5-phosphoribosylaminouracil | cytosol | 1.1.1.193 | NZ_AP017367_1_4401420_4402478 | -
2,5-diamino-6-ribitylamino-4(3H)-pyrimidinone 5'-phosphate deaminase | H2O + H+ + 2,5-diamino-6-ribitylamino-4(3H)-pyrimidinone 5'-phosphate => NH3 + 5-Amino-6--5-phosphoribitylaminouracil | cytosol | 3.5.4.26 | NZ_AP017367_1_4401420_4402478 | -